Cardiolipin Biosynthesis CL(i-12:0/i-14:0/i-15:0/i-15:0) (SMP0051880, PW052788)

Organism: Homo sapiens
Category: Disease

Description:
Cardiolipin (CL) is an important component of the inner mitochondrial membrane where it constitutes about 20% of the total lipid composition. It is essential for the optimal function of numerous enzymes that are involved in mitochondrial energy metabolism. (Wikipedia) Cardiolipin biosynthesis occurs mainly in the mitochondria, but there also exists an alternative synthesis route for CDP-diacylglycerol that takes place in the endoplasmic reticulum. This second route may supplement this pathway. All membrane-localized enzymes are coloured dark green in the image. First, dihydroxyacetone phosphate (or glycerone phosphate) from glycolysis is used by the cytosolic enzyme glycerol-3-phosphate dehydrogenase [NAD(+)] to synthesize sn-glycerol 3-phosphate. Second, the mitochondrial outer membrane enzyme glycerol-3-phosphate acyltransferase esterifies an acyl-group to the sn-1 position of sn-glycerol 3-phosphate to form 1-acyl-sn-glycerol 3-phosphate (lysophosphatidic acid or LPA). Third, the enzyme 1-acyl-sn-glycerol-3-phosphate acyltransferase converts LPA into phosphatidic acid (PA or 1,2-diacyl-sn-glycerol 3-phosphate) by esterifying an acyl-group to the sn-2 position of the glycerol backbone. PA is then transferred to the inner mitochondrial membrane to continue cardiolipin synthesis. Fourth, magnesium-dependent phosphatidate cytidylyltransferase catalyzes the conversion of PA into CDP-diacylglycerol. Fifth, CDP-diacylglycerol--glycerol-3-phosphate 3-phosphatidyltransferase synthesizes phosphatidylglycerophosphate (PGP). Sixth, phosphatidylglycerophosphatase and protein-tyrosine phosphatase dephosphorylates PGP to form phosphatidylglycerol (PG). Last, cardiolipin synthase catalyzes the synthesis of cardiolipin by transferring a phosphatidyl group from a second CDP-diacylglycerol to PG. It requires a divalent metal cation cofactor. Newly synthesized cardiolipins undergo remodeling, a process carried out by the enzyme tafazzin. A mutated tafazzin gene disrupts this post-synthetic remodeling and causes Barth syndrome (BTHS), an X-linked human disease (PMID: 16973164). BTHS patients seem to lack acyl specificity and consequently, many potential cardiolipin species can exist (PMID: 16226238).

Steps:
1. NADH + Dihydroxyacetone phosphate + Hydrogen Ion => NAD + Glycerol 3-phosphate; catalysed by Glycerol-3-phosphate dehydrogenase [NAD(+)], cytoplasmic (GPD1)
2. Isododecanoyl-CoA + Glycerol 3-phosphate => Coenzyme A + LPA(i-12:0/0:0); catalysed by Glycerol-3-phosphate acyltransferase 1, mitochondrial (GPAM)
3. LPA(i-12:0/0:0) + Isotetradecanoyl-CoA => Coenzyme A + PA(i-12:0/i-14:0); catalysed by 1-acyl-sn-glycerol-3-phosphate acyltransferase epsilon (AGPAT5)
4. PA(i-12:0/i-14:0) + Cytidine triphosphate => Pyrophosphate + CDP-DG(i-12:0/i-14:0); catalysed by Phosphatidate cytidylyltransferase 2 (CDS2); EC 2.7.7.41
5. Glycerol 3-phosphate + CDP-DG(i-12:0/i-14:0) => Cytidine monophosphate + PGP(i-12:0/i-14:0); catalysed by CDP-diacylglycerol--glycerol-3-phosphate 3-phosphatidyltransferase, mitochondrial (PGS1); EC 2.7.8.5
6. PGP(i-12:0/i-14:0) + Water => PG(i-12:0/i-14:0) + Phosphate; catalysed by Phosphatidylglycerophosphatase and protein-tyrosine phosphatase 1 (PTPMT1)
7. PG(i-12:0/i-14:0) + CDP-DG(i-15:0/i-15:0) => CL(i-12:0/i-14:0/i-15:0/i-15:0) + Cytidine monophosphate; catalysed by Cardiolipin synthase (CRLS1)

Linked pathways:
Glycolysis via Dihydroxyacetone phosphate

Proteins:
Phosphatidate cytidylyltransferase 2 (CDS2, O95674); Cardiolipin synthase (CRLS1, Q9UJA2); CDP-diacylglycerol--glycerol-3-phosphate 3-phosphatidyltransferase, mitochondrial (PGS1, Q32NB8); Glycerol-3-phosphate acyltransferase 1, mitochondrial (GPAM, Q9HCL2); Glycerol-3-phosphate dehydrogenase [NAD(+)], cytoplasmic (GPD1, P21695); Phosphatidylglycerophosphatase and protein-tyrosine phosphatase 1 (PTPMT1, Q8WUK0); 1-acyl-sn-glycerol-3-phosphate acyltransferase epsilon (AGPAT5, Q9NUQ2)

Metabolites:
CDP-DG(i-12:0/i-14:0); CDP-DG(i-15:0/i-15:0); CL(i-12:0/i-14:0/i-15:0/i-15:0); Coenzyme A; Cytidine monophosphate; Cytidine triphosphate; Dihydroxyacetone phosphate; Glycerol 3-phosphate; Hydrogen Ion; Isododecanoyl-CoA; Isotetradecanoyl-CoA; LPA(i-12:0/0:0); NAD; NADH; PA(i-12:0/i-14:0); PG(i-12:0/i-14:0); PGP(i-12:0/i-14:0); Phosphate; Pyrophosphate; Water

References:
PMID 16678169, PMID 21173190, PMID 22409430, PMID 18238778, PMID 16460752, PMID 24549054, PMID 7772607, PMID 14702039, PMID 17974005